AGORA 1.03 Brevibacillus agri BAB-2500: Lysine metabolism
Organism: Brevibacillus agri BAB-2500
10 reactions and 14 genes.

- L-3-Aminobutyryl-CoA + proton -> crotonoyl-CoA(4-) + Ammonium in the cytosol. 3-aminobutyryl-CoA ammonia-lyase, encoded by g.25856.CDS.3811.
- N2-Acetyl-L-aminoadipyl-delta-phosphate + Nicotinamide adenine dinucleotide phosphate - reduced -> N2-Acetyl-L-aminoadipate semialdehyde + Nicotinamide adenine dinucleotide phosphate + hydrogenphosphate in the cytosol. Lysine biosynthesis AAA pathway 2/AcetylCoA to Lysine, encoded by g.25856.CDS.4182.
- Water + N6-Acetyl-LL-2,6-diaminoheptanedioate <-> LL-2,6-Diaminoheptanedioate + acetate in the cytosol. N-acetyl-L,L-diaminopimelate deacetylase (EC 3.5.1.47), encoded by g.25856.CDS.3367 or g.25856.CDS.3092 or g.25856.CDS.1318.
- LL-2,6-Diaminoheptanedioate <-> meso-2,6-Diaminoheptanedioate in the cytosol. diaminopimelate epimerase (EC 5.1.1.7), encoded by g.25856.CDS.3796.
- meso-2,6-Diaminoheptanedioate + proton -> carbon dioxide + L-lysinium(1+) in the cytosol. diaminopimelate decarboxylase (EC 4.1.1.20), encoded by g.25856.CDS.5316 or g.25856.CDS.1079.
- L-lysinium(1+) <-> (3S)-3,6-Diaminohexanoate in the cytosol. Lysine 2,3-aminomutase (EC 5.4.3.2), encoded by g.25856.CDS.541.
- proton + L-lysinium(1+) -> 1,5-Diaminopentane + carbon dioxide in the cytosol. lysine decarboxylase (EC 4.1.1.18), encoded by g.25856.CDS.2038 or g.25856.CDS.3541.
- L-2-Amino-6-oxopimelate -> Water + proton + 2,3,4,5-Tetrahydrodipicolinate in the cytosol. L-2-Amino-6-oxopimelate conversion to 2,3,4,5-Tetrahydrodipicolinate (spontaneous), encoded by unknown gene.
- Water + Nicotinamide adenine dinucleotide + L-saccharopinate(1-) <-> L-allysine + L-glutamate(1-) + proton + Nicotinamide adenine dinucleotide - reduced in the cytosol. N6-(L-1,3-Dicarboxypropyl)-L-lysine:NAD+ oxidoreductase, encoded by g.25856.CDS.3054 or g.25856.CDS.3665.
- 2-Oxoglutarate + N-Succinyl-LL-2,6-diaminoheptanedioate <-> L-glutamate(1-) + N-Succinyl-2-L-amino-6-oxoheptanedioate in the cytosol. succinyldiaminopimelate transaminase (EC 2.6.1.17), encoded by g.25856.CDS.3006.